Tryptophan metabolism in Listeria monocytogenes J0161
Subsystem of Path2Models BMID000000142620, a genome-scale metabolic model of Listeria monocytogenes J0161. It holds 3 reactions and 4 genes.
The model assigns no subsystems; reactions are grouped by the KEGG pathway of their KEGG reaction, so a group may be only a fragment of its pathway. Arrows are two-way because the pipeline did not curate directions.

1. Acetyl-CoA:acetyl-CoA C-acetyltransferase, EC 2.3.1.16, 2.3.1.9
   CoA + acetoacetyl-CoA(4-) <=> 2 acetyl-CoA(4-)  (intracellular)
   Genes: LMOG_00287

2. R02670, EC 1.11.1.21, 1.11.1.6
   2 H(+) + 2 hydrogen peroxide + 2 superoxide + Cinnavalininate <=> 2 3-hydroxyanthranilate + 4 dioxygen  (intracellular)
   Genes: LMOG_01707

3. Indole-3-acetamide amidohydrolase, EC 3.5.1.4
   H2O + indole-3-acetamide <=> NH4(+) + indole-3-acetate  (intracellular)
   Genes: LMOG_00884 or LMOG_01909